argininebiosynthesisIII in an organism or community that the file does not name
Subsystem of PlantCoreMetabolism v1.3.0 (cropsinsilico/ODE_FBA_Photosynthesis2021), a genome-scale metabolic model of an organism or community that the file does not name. It holds 5 reactions and 8 genes.

1. ACETYLGLUTKIN-RXN:Acetylglutamate kinase, EC 2.7.2.8
   0.1 H+ + 0.9 ATP + 0.1 aATP + ACETYL-GLU → 0.8 ADP + 0.2 aADP + N-ACETYL-GLUTAMYL-P  (plastid)
   Genes: Glyma.06G074900 or Glyma.04G073800

2. N-ACETYLGLUTPREDUCT-RXN:N-acetyl-γ-glutamyl-phosphate reductase, EC 1.2.1.38
   H+ + N-ACETYL-GLUTAMYL-P + NADPH → NADP + Pi + CPD-469  (plastid)
   Genes: Glyma.08G079000 or Glyma.09G127500

3. ACETYLORNTRANSAM-RXN:Acetylornithine aminotransferase, EC 2.6.1.11
   L-Glutamate + CPD-469 → 2-KETOGLUTARATE + N-ALPHA-ACETYLORNITHINE  (plastid)

4. ARGSUCCINSYN-RXN:argininosuccinate synthetase, EC 6.3.4.5
   0.9 ATP + 0.1 aATP + L-CITRULLINE + L-ASPARTATE → 1.55 H+ + L-ARGININO-SUCCINATE + 0.45 bPPI + AMP + 0.55 PPi  (plastid)
   Genes: Glyma.06G171600 or Glyma.17G128600 or Glyma.05G236000

5. ARGSUCCINLYA-RXN:Argininosuccinate lyase, EC 4.3.2.1
   L-ARGININO-SUCCINATE → Fumarate + 0.07 H+ + 0.93 L-Arginine + 0.07 ARG  (plastid)
   Genes: Glyma.06G096700